AGORA2 Bacteroides sartorii dnLKV3, a genome-scale metabolic model of Bacteroides sartorii dnLKV3: subsystems with one or two reactions

1. 4-Nitrophenyl phosphate phosphohydrolase, EC 3.1.3.1, 3.1.3.2, 3.1.3.41
   4-nitrophenyl phosphate(2-) + H2O -> H+ + phosphate + 4-Hydroxynitrobenzene, p-Nitrophenol  (cytosol)
   Genes: C802_RS03065 or C802_RS10570 or C802_RS13470
2. Acylamide aminohydrolase, EC 3.5.1.4
   Benzamide + H2O -> benzoate + Ammonium  (cytosol)
   Genes: C802_RS06620 or C802_RS05515
Subsystem: Aminobenzoate degradation

1. acetoin dehydrogenase complex, EC 2.3.1.190
   (R)-Acetoin + CoA + NAD+ <-> Acetaldehyde + Acetyl-CoA + H+ + NADH  (cytosol)
   Genes: C802_RS13980 and C802_RS13985 and C802_RS13995 and C802_RS13980
2. Butyrate kinase, reversible, EC 2.7.2.7
   ATP + Butyrate <-> ADP + Butanoyl phosphate  (cytosol)
   Genes: C802_RS18460
Subsystem: Butanoate metabolism

1. 2 aminoethylphosphonate pyruvate transaminase, EC 2.6.1.37
   (2-Aminoethyl)phosphonate + Pyruvate -> L-alanine + Phosphonoacetaldehyde  (cytosol)
   Genes: C802_RS08795
Subsystem: Phosphonate and phosphinate metabolism

1. Alanyl Aminopeptidase (Cys-Gly), EC 3.4.11.1, 3.4.11.2, 3.4.11.23, 3.4.13.-, 3.4.13.18
   L-cysteinylglycine + H2O -> L-cysteine + Glycine  (cytosol)
   Genes: (C802_RS02480 or C802_RS17485) or (C802_RS09765 or C802_RS16105) or C802_RS04530 or C802_RS04530
2. glutathione disulfide reductase, EC 1.8.1.7
   2 Reduced glutathione + NADP+ <-> Oxidized glutathione + H+ + NADPH  (cytosol)
Subsystem: Glutathione metabolism

1. Aspartate 1-Decarboxylase, EC 4.1.1.11, 4.1.1.15
   L-aspartate + H+ -> beta-alanine + CO2  (cytosol)
   Genes: C802_RS09420
Subsystem: Beta-alanine metabolism

1. 4-carboxymuconolactone decarboxylase, EC 4.1.1.44
   2-Carboxy-2,5-dihydro-5-oxofuran-2-acetate + H+ -> 5-Oxo-4,5-dihydrofuran-2-acetate + CO2  (cytosol)
   Genes: C802_RS05110
Subsystem: Benzoate degradation

1. Glucose-1-Phosphate Thymidylyltransferase, EC 2.7.7.24
   dTTP + D-Glucose 1-phosphate + H+ -> dTDP-glucose(2-) + Diphosphate  (cytosol)
   Genes: C802_RS07830
2. DTDPglucose 4, 6-Dehydratase, EC 4.2.1.46
   dTDP-glucose(2-) -> dTDP-4-dehydro-6-deoxy-alpha-D-glucose(2-) + H2O  (cytosol)
   Genes: C802_RS00335 or C802_RS04465
Subsystem: Nucleotide sugar metabolism

1. Glutamyl-tRNA synthetase, EC 6.1.1.17
   ATP + L-glutamate + tRNA (Glu) -> AMP + L-Glutamyl-tRNA(Glu) + Diphosphate  (cytosol)
   Genes: C802_RS03140
Subsystem: tRNA Charging

1. GTP Cyclohydrolase I, EC 3.5.4.16
   GTP + H2O -> 7,8-dihydroneopterin 3-triphosphate(4-) + Formate + H+  (cytosol)
   Genes: C802_RS16385
Subsystem: Tetrahydrobiopterin metabolism

1. Carboxylic Acid Dissociation, EC 4.2.1.1
   CO2 + H2O <-> H+ + Bicarbonate  (cytosol)
   Genes: C802_RS14690
Subsystem: Miscellaneous

1. H+/K+ Gastric/Non-Gastric P-ATPase And ABC ATPase, periplasmatic, EC 3.6.3.10, 3.6.3.12
   ATP [cytosol] + H2O [cytosol] + potassium [periplasm] -> ADP [cytosol] + H+ [periplasm] + potassium [cytosol] + phosphate [cytosol]
Subsystem: Drug metabolism

1. isochorismatase, EC 3.3.2.1
   H2O + Isochorismate -> 2,3-Dihydro-2,3-dihydroxybenzoate + Pyruvate  (cytosol)
   Genes: C802_RS02840
Subsystem: Biosynthesis of siderophore group nonribosomal peptides

1. lacaldehyde reductase (S-propane-1,2-diol forming), EC 1.1.1.77
   H+ + (S)-lactaldehyde + NADH <-> (S)-propane-1,2-diol + NAD+  (cytosol)
   Genes: C802_RS18770
2. Phosphoglycolate Phosphatase, EC 3.1.3.18
   2-phosphonatoglycolate(3-) + H2O -> glycolate + phosphate  (cytosol)
   Genes: C802_RS03915
Subsystem: Glyoxylate and dicarboxylate metabolism

1. phosphonoacetaldehyde hydrolase, EC 3.11.1.1
   H2O + Phosphonoacetaldehyde -> Acetaldehyde + phosphate  (cytosol)
   Genes: C802_RS08790
Subsystem: Aminophosphonate metabolism

1. Inorganic Diphosphatase, EC 3.6.1.1
   H2O + Diphosphate -> H+ + 2 phosphate  (cytosol)
2. Inorganic Triphosphatase, EC 3.6.1.25
   H2O + triphosphate(5-) -> H+ + phosphate + Diphosphate  (cytosol)
Subsystem: Oxidative phosphorylation

1. NADPH protein-disulfide oxidoreductase
   NADP+ + Protein dithiol <-> H+ + NADPH + Protein disulfide  (cytosol)
   Genes: C802_RS13665
Subsystem: Others

1. RE1944, EC 2.3.1.65
   ATP + Lipoate <-> lipoyl-AMP(1-) + Diphosphate  (cytosol)
   Genes: C802_RS13990
Subsystem: Lipoate metabolism

1. Sulfate adenyltransferase, EC 2.7.7.4
   ATP + GTP + H2O + sulfate -> 5-adenylyl sulfate(2-) + GDP + phosphate + Diphosphate  (cytosol)
   Genes: C802_RS15150 and C802_RS15155
2. Thioredoxin reductase (EC 1.8.1.9)
   H+ + NADPH + Oxidized thioredoxin <-> NADP+ + Reduced thioredoxin  (cytosol)
   Genes: C802_RS00440
Subsystem: Sulfur metabolism

1. Superoxide Dismutase, EC 1.15.1.1
   2 H+ + 2 superoxide -> Hydrogen peroxide + O2  (cytosol)
   Genes: C802_RS01755
2. hydrogen peroxide reductase (thioredoxin), EC 1.11.1.7
   Hydrogen peroxide + Reduced thioredoxin -> 2 H2O + Oxidized thioredoxin  (cytosol)
   Genes: C802_RS15900 or C802_RS06640 or C802_RS18500 or C802_RS09785 or C802_RS15175
Subsystem: ROS detoxification

1. Xanthosine-5-Phosphate:Ammonia Ligase (AMP-Forming), EC 6.3.4.1
   ATP + Ammonium + Xanthosine 5-phosphate -> AMP + GMP + 2 H+ + Diphosphate  (cytosol)
Subsystem: Bile acid synthesis